One subsystem of ectocyc (bioasp/meneco), a genome-scale metabolic model of an organism or community that the file does not name: 3 reactions.
The model file names no subsystems; reactions are grouped by the subsystem or pathway that their identifiers have in BiGG, VMH, KEGG or MetaCyc, so a group may be only a fragment of its pathway.

1. S-(hydroxymethyl)glutathione dehydrogenase
   S-hydroxymethylglutathione: C11H18N3O7S + NAD(P)+: => S-formylglutathione: C11H16N3O7S + NAD(P)H: + H+: H  (CCO-CYTOSOL)

2. S-Formylglutathione hydrolase
   S-formylglutathione: C11H16N3O7S + H2O: H2O => H+: H + formate: CHO2 + glutathione: C10H16N3O6S  (CCO-CYTOSOL)

3. S-(hydroxymethyl)glutathione synthase
   S-hydroxymethylglutathione: C11H18N3O7S <=> formaldehyde: CH2O + glutathione: C10H16N3O6S  (CCO-CYTOSOL)

Subsystem: formaldehyde oxidation II (glutathione-dependent)